Pentose and glucuronate interconversions in Escherichia coli P0299438 10
Subsystem of AGORA2 Escherichia coli P0299438 10, a genome-scale metabolic model of Escherichia coli P0299438 10, version 2.01. It holds 16 reactions and 16 genes.

reaction | equation | compartment | EC | gene rule | PMID
A5PISO: arabinose-5-phosphate isomerase | D-ribulose 5-phosphate(2-) <-> D-Arabinose 5-phosphate | cytosol | 5.3.1.13 | ECP029943810_RS17610 | -
ALTRH: altronate hydrolase | D-Altronate -> 2-Dehydro-3-deoxy-D-gluconate + H2O | cytosol | 4.2.1.7 | ECP029943810_RS17085 | -
DDGLK: 2-dehydro-3-deoxygluconokinase | 2-Dehydro-3-deoxy-D-gluconate + ATP -> 2-Dehydro-3-deoxy-D-gluconate 6-phosphate + ADP + H+ | cytosol | 2.7.1.178, 2.7.1.45 | ECP029943810_RS19380 | -
ARAI: L-arabinose isomerase | L-arabinose <-> L-Ribulose | cytosol | 5.3.1.4 | ECP029943810_RS00240 | -
GUI1: glucuronate isomerase (D-glucuronate) | D-glucuronate <-> D-Fructuronate | cytosol | 5.3.1.12 | ECP029943810_RS17090 | -
MANAO: Mannonate oxidoreductase | D-Mannonate + NAD+ <-> D-Fructuronate + H+ + NADH | cytosol | 1.1.1.57 | ECP029943810_RS08625 or ECP029943810_RS24040 | -
GUI2: glucuronate isomerase (D-galacturonate) | D-Galacturonate <-> D-Tagaturonate | cytosol | 5.3.1.12 | ECP029943810_RS17090 | -
TAGURr: tagaturonate reductase | D-Altronate + NAD+ <-> H+ + NADH + D-Tagaturonate | cytosol | 1.1.1.58 | ECP029943810_RS08485 | -
KG6PDC: 3-keto-L-gulonate 6-phosphate decarboxylase | 3-keto-L-gulonate-6-phosphate + H+ -> CO2 + L-Xylulose 5-phosphate | cytosol | 4.1.1.85 | ECP029943810_RS23275 or ECP029943810_RS28610 | -
RB5PE: L-ribulose-5-phosphate 3-epimerase | L-Ribulose 5-phosphate <-> L-Xylulose 5-phosphate | cytosol | 5.1.3.22, 5.-.-.- | 1116045.3.3716_38.peg | -
MNNH: D-mannonate hydrolyase | D-Mannonate -> 2-Dehydro-3-deoxy-D-gluconate + H2O | cytosol | 4.2.1.8 | ECP029943810_RS24035 | -
RBP4E: L-ribulose-phosphate 4-epimerase | L-Ribulose 5-phosphate <-> D-xylulose 5-phosphate(2-) | cytosol | 5.1.3.4 | ECP029943810_RS00235 | -
RMK2: Rhamnulokinase | ATP + L-xylulose <-> ADP + H+ + L-Xylulose 1-phosphate | cytosol | 2.7.1.5 | ECP029943810_RS21575 | -
XYLI1: xylose isomerase | aldehydo-D-xylose <-> D-xylulose | cytosol | 5.3.1.5 | ECP029943810_RS19615 | -
3DGUR: 3-Dehydro-L-gulonate:NAD+ 2-oxidoreductase | 3-dehydro-L-gulonate + NADP+ <-> (4R,5S)-4,5,6-trihydroxy-2,3-dioxohexanoate + H+ + NADPH | cytosol | 1.1.1.130 | ECP029943810_RS19670 | -
DOGULNR: 2,3 dioxo-L-gulonate reductase | (4R,5S)-4,5,6-trihydroxy-2,3-dioxohexanoate + H+ + NADH -> 3-dehydro-L-gulonate + NAD+ | cytosol | 1.1.1.- | ECP029943810_RS19670 | -

Genes: ECP029943810_RS19670, ECP029943810_RS17610, ECP029943810_RS17085, ECP029943810_RS00240, ECP029943810_RS19380, ECP029943810_RS17090, ECP029943810_RS23275, ECP029943810_RS28610, ECP029943810_RS08625, ECP029943810_RS24040, ECP029943810_RS24035, 1116045.3.3716_38.peg, ECP029943810_RS00235, ECP029943810_RS21575, ECP029943810_RS08485, ECP029943810_RS19615